Cardiolipin Biosynthesis CL(a-13:0/i-13:0/i-24:0/i-24:0)[rac] (PW493632)

Organism: Mus musculus
Category: Metabolic
Propagated by homology from PW387947

Description:
Cardiolipin (CL) is an important component of the inner mitochondrial membrane where it constitutes about 20% of the total lipid composition. It is essential for the optimal function of numerous enzymes that are involved in mitochondrial energy metabolism (Wikipedia). Cardiolipin biosynthesis occurs mainly in the mitochondria, but there also exists an alternative synthesis route for CDP-diacylglycerol that takes place in the endoplasmic reticulum. This second route may supplement this pathway. All membrane-localized enzymes are coloured dark green in the image. First, dihydroxyacetone phosphate (or glycerone phosphate) from glycolysis is used by the cytosolic enzyme glycerol-3-phosphate dehydrogenase [NAD(+)] to synthesize sn-glycerol 3-phosphate. Second, the mitochondrial outer membrane enzyme glycerol-3-phosphate acyltransferase esterifies an acyl-group to the sn-1 position of sn-glycerol 3-phosphate to form 1-acyl-sn-glycerol 3-phosphate (lysophosphatidic acid or LPA). Third, the enzyme 1-acyl-sn-glycerol-3-phosphate acyltransferase converts LPA into phosphatidic acid (PA or 1,2-diacyl-sn-glycerol 3-phosphate) by esterifying an acyl-group to the sn-2 position of the glycerol backbone. PA is then transferred to the inner mitochondrial membrane to continue cardiolipin synthesis. Fourth, magnesium-dependent phosphatidate cytidylyltransferase catalyzes the conversion of PA into CDP-diacylglycerol. Fifth, CDP-diacylglycerol--glycerol-3-phosphate 3-phosphatidyltransferase synthesizes phosphatidylglycerophosphate (PGP). Sixth, phosphatidylglycerophosphatase and protein-tyrosine phosphatase dephosphorylates PGP to form phosphatidylglycerol (PG). Last, cardiolipin synthase catalyzes the synthesis of cardiolipin by transferring a phosphatidyl group from a second CDP-diacylglycerol to PG. It requires a divalent metal cation cofactor.

Reactions among these elements:
1. Dihydroxyacetone phosphate + NADH => Glycerol 3-phosphate + NAD; enzyme: Glycerol-3-phosphate dehydrogenase [NAD(+)], cytoplasmic (Gpd1)
2. Anteisotridecanoyl-CoA + Glycerol 3-phosphate => Coenzyme A + LysoPA(a-13:0/0:0); enzyme: Glycerol-3-phosphate acyltransferase
3. LysoPA(a-13:0/0:0) + Isotridecanoyl-CoA => PA(a-13:0/i-13:0) + Coenzyme A; enzyme: 1-Acyl-sn-glycerol-3-phosphate acyltransferase epsilon
4. Cytidine triphosphate + PA(a-13:0/i-13:0) => Pyrophosphate + CDP-DG(a-13:0/i-13:0); enzyme: Phosphatidate cytidylyltransferase 2
5. CDP-DG(a-13:0/i-13:0) + Glycerol 3-phosphate => PGP(a-13:0/i-13:0) + Cytidine monophosphate; enzyme: CDP-diacylglycerol--glycerol-3-phosphate 3-phosphatidyltransferase, mitochondrial

Proteins:
Glycerol-3-phosphate dehydrogenase [NAD(+)], cytoplasmic (Gpd1, P13707); Glycerol-3-phosphate dehydrogenase [NAD(+)], cytoplasmic (Gpd1, Q5DTS5); 1-Acyl-sn-glycerol-3-phosphate acyltransferase epsilon (Agpat5, Q9D1E8); 1-acyl-sn-glycerol-3-phosphate acyltransferase epsilon (Agpat5, Q8CGN6); Phosphatidate cytidylyltransferase 2 (Cds2, Q99L43); Phosphatidate cytidylyltransferase 2 (Cds2, Q6NSU1); CDP-diacylglycerol--glycerol-3-phosphate 3-phosphatidyltransferase, mitochondrial (Pgs1, Q8BHF7); CDP-diacylglycerol--glycerol-3-phosphate 3-phosphatidyltransferase, mitochondrial (Pgs1, Q8R4R7); Phosphatidylglycerophosphatase and protein-tyrosine phosphatase 1 (Ptpmt1, Q66GT5); Phosphatidylglycerophosphatase and protein-tyrosine phosphatase 1 (Ptpmt1, Q9D622); Glycerol-3-phosphate acyltransferase; Cardiolipin synthase

Genes in the diagram:
Gpam, Crls1

Metabolites:
Anteisotridecanoyl-CoA; CDP-DG(a-13:0/i-13:0); CDP-DG(i-24:0/i-24:0); Coenzyme A; Cytidine monophosphate; Cytidine triphosphate; Dihydroxyacetone phosphate; Glycerol 3-phosphate; Hydrogen Ion; Isotridecanoyl-CoA; LysoPA(a-13:0/0:0); NAD; NADH; PA(a-13:0/i-13:0); PG(16:0/16:0); PGP(a-13:0/i-13:0); Phosphate; Pyrophosphate; Water